A KEGG organism pathway
Organism: Nelumbo nucifera (sacred lotus) (Eukaryotes > Plants > Eudicots > Lotus family) (part 6 of 6)
Genes are placed on KEGG's reference pathway by orthology. The organism may not use every step.

[Further reactions]
* L-Asparagine <=> L-Aspartate. ATP + L-Aspartate + L-Glutamine + H2O <=> AMP + Diphosphate + L-Asparagine + L-Glutamate (R00578, EC 6.3.5.4). Catalysed by asparagine synthase (glutamine-hydrolysing): 104594925, 104602575, 104604125.
* N-Acetylornithine <=> L-Ornithine. N-Acetylornithine + H2O <=> Acetate + L-Ornithine (R00669, EC 3.5.1.14, 3.5.1.16). Catalysed by acetylornithine deacetylase: 104606478, 104610359; aminoacylase: 104606852, 104608485.
* (S)-Lactate <=> Pyruvate. (S)-Lactate + NAD+ <=> Pyruvate + NADH + H+ (R00703, EC 1.1.1.27). Catalysed by L-lactate dehydrogenase: 104598553, 104598555, 109114717.
* Ethanol <=> Acetaldehyde. Ethanol + NADP+ <=> Acetaldehyde + NADPH + H+ (R00746, EC 1.1.1.2). Catalysed by alcohol dehydrogenase (NADP+): 104592716, 104597090, 104597251, 104601121, 104601125, 104602502.
* Ethanol <=> Acetaldehyde. Ethanol + NAD+ <=> Acetaldehyde + NADH + H+ (R00754, EC 1.1.1.1). Catalysed by alcohol dehydrogenase: 104591592, 104593731, 104604654; S-(hydroxymethyl)glutathione dehydrogenase / alcohol dehydrogenase: 104602100, 104602724, 104608646, 104612080; alcohol dehydrogenase class-P: 104587947, 104587949, 104587950, 104589271, 104589272, 104602143, 104606799.
* 5-Phosphoribosylamine <=> 5-Phospho-alpha-D-ribose 1-diphosphate. 5-Phosphoribosylamine + Diphosphate + L-Glutamate <=> L-Glutamine + 5-Phospho-alpha-D-ribose 1-diphosphate + H2O (R01072, EC 2.4.2.14). Catalysed by amidophosphoribosyltransferase: 104590411, 104611486.
* L-Leucine <=> 4-Methyl-2-oxopentanoate. L-Leucine + 2-Oxoglutarate <=> 4-Methyl-2-oxopentanoate + L-Glutamate (R01090, EC 2.6.1.42). Catalysed by branched-chain amino acid aminotransferase: 104589134, 104607281, 104613172.
* Butanoyl-CoA <=> Crotonoyl-CoA. Butanoyl-CoA + FAD <=> FADH2 + Crotonoyl-CoA (R01175, EC 1.3.8.7). Catalysed by acyl-CoA dehydrogenase: IBR3 (104598895).
* L-Asparagine <=> 3-Cyano-L-alanine. L-Asparagine <=> 3-Cyano-L-alanine + H2O (R01267, EC 3.5.5.4, 4.2.1.65). Catalysed by beta-cyano-L-alanine hydratase/nitrilase: 104589516, 104597484, 104601345, 104603451.
* Phenyllactate <=> Phenylpyruvate. Phenyllactate + NAD+ <=> Phenylpyruvate + NADH + H+ (R01370, EC 1.1.1.237). Catalysed by hydroxyphenylpyruvate reductase: 104595178.
* Phenyllactate <=> Phenylpyruvate. Phenyllactate + NADP+ <=> Phenylpyruvate + NADPH + H+ (R01371, EC 1.1.1.237). Catalysed by hydroxyphenylpyruvate reductase: 104595178.
* alpha-D-Glucose <=> beta-D-Glucose (R01602, EC 5.1.3.3). Catalysed by aldose 1-epimerase: 104586790, 104596537, 104597087, 104603444, 104609989.
* beta-D-Glucose <=> beta-D-Glucose 6-phosphate. ATP + beta-D-Glucose <=> ADP + beta-D-Glucose 6-phosphate (R01600, EC 2.7.1.1). Catalysed by hexokinase: 104589874, HXK2, 104604479, HXK3, HKL3, 104608892, 104608947.
* alpha-D-Glucose <=> alpha-D-Glucose 6-phosphate. ATP + alpha-D-Glucose <=> ADP + alpha-D-Glucose 6-phosphate (R01786, EC 2.7.1.1). Catalysed by hexokinase: 104589874, HXK2, 104604479, HXK3, HKL3, 104608892, 104608947.
* (S)-3-Hydroxybutanoyl-CoA <=> Acetoacetyl-CoA. (S)-3-Hydroxybutanoyl-CoA + NAD+ <=> Acetoacetyl-CoA + NADH + H+ (R01975, EC 1.1.1.35). Catalysed by enoyl-CoA hydratase/3-hydroxyacyl-CoA dehydrogenase: AIM1, MFP2.
* 2-Hexaprenyl-3-methyl-5-hydroxy-6-methoxy-1,4-benzoquinone <=> Ubiquinone-6. 2-Hexaprenyl-3-methyl-5-hydroxy-6-methoxy-1,4-benzoquinone + S-Adenosyl-L-methionine <=> Ubiquinone-6 + S-Adenosyl-L-homocysteine (R02175, EC 2.1.1.64). Catalysed by polyprenyldihydroxybenzoate methyltransferase / 3-demethylubiquinol 3-O-methyltransferase: COQ3.
* N-Acetylornithine <=> N-Acetyl-L-glutamate 5-semialdehyde. N-Acetylornithine + 2-Oxoglutarate <=> N-Acetyl-L-glutamate 5-semialdehyde + L-Glutamate (R02283, EC 2.6.1.11). Catalysed by acetylornithine aminotransferase: 104591846, 104613394.
* Cinnamaldehyde <=> Cinnamoyl-CoA. Cinnamaldehyde + CoA + NADP+ <=> Cinnamoyl-CoA + NADPH + H+ (R02506, EC 1.2.1.44). Catalysed by cinnamoyl-CoA reductase: 104603320, 104610717.
* (+)-Neomenthol <=> (-)-Menthone. (+)-Neomenthol + NADP+ <=> (-)-Menthone + NADPH + H+ (R02548, EC 1.1.1.208). Catalysed by (+)-neomenthol dehydrogenase: 104593476, 104608148, 104608743.
* Prunasin <=> Mandelonitrile. Prunasin + H2O <=> Mandelonitrile + D-Glucose (R02558, EC 3.2.1.21). Catalysed by beta-glucosidase: 104598853, 104598958, 104603497, BGLU41; beta-glucosidase: 104594813, 104596995, 104604111, 104613042; beta-glucosidase: 104587780, 104588903, 104589178, 104597509, BGLU47, 104609066, 104609759.
* Long-chain acyl-CoA <=> Long-chain fatty acid. Long-chain acyl-CoA + H2O <=> Long-chain fatty acid + CoA (R09450, EC 3.1.2.2). Catalysed by acyl-coenzyme A thioesterase 1/2/4: 104586388.
* Long-chain acyl-CoA <=> Wax ester (R09474, EC 2.3.1.20). Catalysed by diacylglycerol/phytol O-acyltransferase: 104585974, 104591807.
* Long-chain acyl-CoA <=> Long-chain alcohol. Long-chain acyl-CoA + 2 NADPH + 2 H+ <=> Long-chain alcohol + 2 NADP+ + CoA (R10104, EC 1.2.1.84). Catalysed by alcohol-forming fatty acyl-CoA reductase: 104588145, 104591194, 104596330, MS2 (104597780), 104607724, 104607725, 104607759.
* Long-chain alcohol <=> Wax ester. Long-chain acyl-CoA + Long-chain alcohol <=> CoA + Wax ester (R13459, EC 2.3.1.75). Catalysed by long-chain-alcohol O-fatty-acyltransferase: 104594163.
* Tropine <=> Tropinone. Tropine + NADP+ <=> Tropinone + NADPH + H+ (R02832, EC 1.1.1.206). Catalysed by tropinone reductase I: 104597108, 104597109, 104597110, 104607913.
* Prunasin <=> Amygdalin. Prunasin + D-Glucose <=> Amygdalin + H2O (R02985, EC 3.2.1.21). Catalysed by beta-glucosidase: 104598853, 104598958, 104603497, BGLU41; beta-glucosidase: 104594813, 104596995, 104604111, 104613042; beta-glucosidase: 104587780, 104588903, 104589178, 104597509, BGLU47, 104609066, 104609759.
* (S)-3-Hydroxybutanoyl-CoA <=> Crotonoyl-CoA. (S)-3-Hydroxybutanoyl-CoA <=> Crotonoyl-CoA + H2O (R03026, EC 4.2.1.17). Catalysed by enoyl-CoA hydratase: ECHIA (104598738); enoyl-CoA hydratase/3-hydroxyacyl-CoA dehydrogenase: AIM1, MFP2.
* (S)-2-Methylbutanoyl-CoA <=> 2-Methylbut-2-enoyl-CoA. (S)-2-Methylbutanoyl-CoA + Acceptor <=> 2-Methylbut-2-enoyl-CoA + Reduced acceptor (R03172, EC 1.3.8.7). Catalysed by acyl-CoA dehydrogenase: IBR3.
* Links (S)-2-Methylbutanoyl-CoA and CoA. (S)-2-Methylbutanoyl-CoA + Enzyme N6-(dihydrolipoyl)lysine <=> CoA + [Dihydrolipoyllysine-residue (2-methylpropanoyl)transferase] S-(2-methylbutanoyl)dihydrolipoyllysine (R03174, EC 2.3.1.168). Catalysed by 2-oxoisovalerate dehydrogenase E2 component (dihydrolipoyl transacylase): BCE2 (104598904).
* (R)-3-(4-Hydroxyphenyl)lactate <=> 3-(4-Hydroxyphenyl)pyruvate. (R)-3-(4-Hydroxyphenyl)lactate + NAD+ <=> 3-(4-Hydroxyphenyl)pyruvate + NADH + H+ (R03337, EC 1.1.1.237). Catalysed by hydroxyphenylpyruvate reductase: 104595178.
* (R)-3-(4-Hydroxyphenyl)lactate <=> 3-(4-Hydroxyphenyl)pyruvate. (R)-3-(4-Hydroxyphenyl)lactate + NADP+ <=> 3-(4-Hydroxyphenyl)pyruvate + NADPH + H+ (R03339, EC 1.1.1.237). Catalysed by hydroxyphenylpyruvate reductase: 104595178.
* Lathosterol <=> 5alpha-Cholest-8-en-3beta-ol (R03353, EC 5.3.3.5). Catalysed by cholestenol Delta-isomerase: 104591910, 104592693.
* (3Z)-Phytochromobilin <=> Biliverdin. (3Z)-Phytochromobilin + 2 Oxidized ferredoxin <=> Biliverdin + 2 Reduced ferredoxin (R03678, EC 1.3.7.4). Catalysed by phytochromobilin:ferredoxin oxidoreductase: HY2 (104612006).
* 5-Phosphoribosylamine <=> 5'-Phosphoribosylglycinamide. ATP + 5-Phosphoribosylamine + Glycine <=> ADP + Orthophosphate + 5'-Phosphoribosylglycinamide (R04144, EC 6.3.4.13). Catalysed by phosphoribosylamine---glycine ligase: PUR2 (104589032).
* 5'-Phosphoribosylglycinamide <=> 5'-Phosphoribosyl-N-formylglycinamide. 10-Formyltetrahydrofolate + 5'-Phosphoribosylglycinamide <=> Tetrahydrofolate + 5'-Phosphoribosyl-N-formylglycinamide (R04325, EC 2.1.2.2). Catalysed by phosphoribosylglycinamide formyltransferase: 104594138.
* 5'-Phosphoribosyl-N-formylglycinamide <=> 2-(Formamido)-N1-(5'-phosphoribosyl)acetamidine. ATP + 5'-Phosphoribosyl-N-formylglycinamide + L-Glutamine + H2O <=> ADP + Orthophosphate + 2-(Formamido)-N1-(5'-phosphoribosyl)acetamidine + L-Glutamate (R04463, EC 6.3.5.3). Catalysed by phosphoribosylformylglycinamidine synthase: PUR4 (104586958).
* 2-(Formamido)-N1-(5'-phosphoribosyl)acetamidine <=> Aminoimidazole ribotide. ATP + 2-(Formamido)-N1-(5'-phosphoribosyl)acetamidine <=> ADP + Orthophosphate + Aminoimidazole ribotide (R04208, EC 6.3.3.1). Catalysed by phosphoribosylformylglycinamidine cyclo-ligase: PUR5 (104598835).
* 1-(5-Phospho-D-ribosyl)-5-amino-4-imidazolecarboxylate <=> Aminoimidazole ribotide. 1-(5-Phospho-D-ribosyl)-5-amino-4-imidazolecarboxylate <=> Aminoimidazole ribotide + CO2 (R04209, EC 4.1.1.21). Catalysed by phosphoribosylaminoimidazole carboxylase: 104589619, 104610105.
* 1-(5-Phospho-D-ribosyl)-5-amino-4-imidazolecarboxylate <=> 1-(5'-Phosphoribosyl)-5-amino-4-(N-succinocarboxamide)-imidazole. ATP + 1-(5-Phospho-D-ribosyl)-5-amino-4-imidazolecarboxylate + L-Aspartate <=> ADP + Orthophosphate + 1-(5'-Phosphoribosyl)-5-amino-4-(N-succinocarboxamide)-imidazole (R04591, EC 6.3.2.6). Catalysed by phosphoribosylaminoimidazole-succinocarboxamide synthase: PUR7 (104612041).
* 1-(5'-Phosphoribosyl)-5-amino-4-(N-succinocarboxamide)-imidazole <=> 1-(5'-Phosphoribosyl)-5-amino-4-imidazolecarboxamide. 1-(5'-Phosphoribosyl)-5-amino-4-(N-succinocarboxamide)-imidazole <=> Fumarate + 1-(5'-Phosphoribosyl)-5-amino-4-imidazolecarboxamide (R04559, EC 4.3.2.2). Catalysed by adenylosuccinate lyase: 104590580.
* 1-(5'-Phosphoribosyl)-5-amino-4-imidazolecarboxamide <=> 1-(5'-Phosphoribosyl)-5-formamido-4-imidazolecarboxamide. 10-Formyltetrahydrofolate + 1-(5'-Phosphoribosyl)-5-amino-4-imidazolecarboxamide <=> Tetrahydrofolate + 1-(5'-Phosphoribosyl)-5-formamido-4-imidazolecarboxamide (R04560, EC 2.1.2.3). Catalysed by phosphoribosylaminoimidazolecarboxamide formyltransferase / IMP cyclohydrolase: 104611013.
* (2S,3S)-3-Hydroxy-2-methylbutanoyl-CoA <=> 2-Methylbut-2-enoyl-CoA. (2S,3S)-3-Hydroxy-2-methylbutanoyl-CoA <=> 2-Methylbut-2-enoyl-CoA + H2O (R04204, EC 4.2.1.17). Catalysed by enoyl-CoA hydratase: ECHIA.
* (-)-Jasmonic acid <=> Methyl jasmonate. S-Adenosyl-L-methionine + (-)-Jasmonic acid <=> S-Adenosyl-L-homocysteine + Methyl jasmonate (R05759, EC 2.1.1.141). Catalysed by jasmonate O-methyltransferase: 104595637, 104595639, 104601814, 104601816, 104603862.
* Divinyl chlorophyllide a <=> Chlorophyllide. Divinyl chlorophyllide a + NADPH + H+ <=> Chlorophyllide + NADP+ (R06272, EC 1.3.1.75). Catalysed by divinyl chlorophyllide a 8-vinyl-reductase: PCB2 (104585991).
* Chlorophyllide <=> Protochlorophyllide. Chlorophyllide + NADP+ <=> Protochlorophyllide + NADPH + H+ (R03845, EC 1.3.1.33). Catalysed by protochlorophyllide reductase: 104586453, 104588887.
* Protochlorophyllide <=> Divinylprotochlorophyllide. Divinylprotochlorophyllide + NADPH + H+ <=> Protochlorophyllide + NADP+ (R06896, EC 1.3.1.75). Catalysed by divinyl chlorophyllide a 8-vinyl-reductase: PCB2.
* Chlorophyllide <=> Chlorophyll a. Chlorophyll a + H2O <=> Chlorophyllide + Phytol (R05618, EC 3.1.1.14). Catalysed by chlorophyllase: 104596611, 104596676.
* Chlorophyll a <=> Pheophytin a. Chlorophyll a + 2 H+ <=> Pheophytin a + Magnesium cation (R08584, EC 4.99.1.10). Catalysed by magnesium dechelatase: 104596219, 104599529, 104608345.
* Chlorophyllide <=> Chlorophyll a. Chlorophyllide + Phytyl diphosphate <=> Chlorophyll a + Diphosphate (R06284, EC 2.5.1.62). Catalysed by chlorophyll/bacteriochlorophyll a synthase: 104594932, 104602567.
* Chlorophyllide <=> 7(1)-Hydroxychlorophyllide a. Chlorophyllide + Oxygen + NADPH + H+ <=> 7(1)-Hydroxychlorophyllide a + H2O + NADP+ (R08203, EC 1.14.13.122). Catalysed by chlorophyllide a oxygenase: CH1 (104587061), 104587818.
* 7(1)-Hydroxychlorophyllide a <=> Chlorophyllide b. 7(1)-Hydroxychlorophyllide a + Oxygen + NADPH + H+ <=> Chlorophyllide b + 2 H2O + NADP+ (R08204, EC 1.14.13.122). Catalysed by chlorophyllide a oxygenase: CH1, 104587818.
* Chlorophyllide b <=> Chlorophyll b. Chlorophyllide b + Phytyl diphosphate <=> Chlorophyll b + Diphosphate (R09067, EC 2.5.1.62). Catalysed by chlorophyll/bacteriochlorophyll a synthase: 104594932, 104602567.
* Chlorophyll b <=> 7(1)-Hydroxychlorophyll a. 7(1)-Hydroxychlorophyll a + NAD+ <=> Chlorophyll b + NADH + H+ (R09069, EC 1.1.1.294). Catalysed by chlorophyll(ide) b reductase: 104592199, 104595194, NOL (104604139).
* 7(1)-Hydroxychlorophyll a <=> Chlorophyll a. 7(1)-Hydroxychlorophyll a + 2 Reduced ferredoxin + 2 H+ <=> Chlorophyll a + 2 Oxidized ferredoxin + H2O (R09071, EC 1.17.7.2). Catalysed by 7-hydroxymethyl chlorophyll a reductase: HCAR (104587634).
* Chlorophyll b <=> 7(1)-Hydroxychlorophyll a. 7(1)-Hydroxychlorophyll a + NADP+ <=> Chlorophyll b + NADPH + H+ (R09070, EC 1.1.1.294). Catalysed by chlorophyll(ide) b reductase: 104592199, 104595194, NOL.
* Chlorophyllide b <=> Chlorophyll b. Chlorophyll b + H2O <=> Chlorophyllide b + Phytol (R09068, EC 3.1.1.14). Catalysed by chlorophyllase: 104596611, 104596676.
* 7(1)-Hydroxychlorophyllide a <=> Chlorophyllide b. 7(1)-Hydroxychlorophyllide a + NAD+ <=> Chlorophyllide b + NADH + H+ (R08914, EC 1.1.1.294). Catalysed by chlorophyll(ide) b reductase: 104592199, 104595194, NOL.
* 7(1)-Hydroxychlorophyllide a <=> Chlorophyllide b. 7(1)-Hydroxychlorophyllide a + NADP+ <=> Chlorophyllide b + NADPH + H+ (R08915, EC 1.1.1.294). Catalysed by chlorophyll(ide) b reductase: 104592199, 104595194, NOL.
* Chlorophyllide <=> Pheophorbide a. Chlorophyllide + 2 H+ <=> Pheophorbide a + Magnesium cation (R09033, EC 4.99.1.10). Catalysed by magnesium dechelatase: 104596219, 104599529, 104608345.
* Pheophorbide a <=> Red chlorophyll catabolite. Pheophorbide a + 2 Reduced ferredoxin + 2 H+ + Oxygen <=> Red chlorophyll catabolite + 2 Oxidized ferredoxin (R08921, EC 1.14.15.17). Catalysed by pheophorbide a oxygenase: 104587323, 104604584.
* Bacteriochlorophyllide a <=> Geranylgeranyl bacteriochlorophyllide a. Geranylgeranyl diphosphate + Bacteriochlorophyllide a <=> Geranylgeranyl bacteriochlorophyllide a + Diphosphate (R11514, EC 2.5.1.133). Catalysed by chlorophyll/bacteriochlorophyll a synthase: 104594932, 104602567.
* Divinyl chlorophyllide a <=> Divinylprotochlorophyllide. Divinyl chlorophyllide a + NADP+ <=> Divinylprotochlorophyllide + NADPH + H+ (R06286, EC 1.3.1.33). Catalysed by protochlorophyllide reductase: 104586453, 104588887.
* (-)-Epiafzelechin <=> Pelargonidin. (-)-Epiafzelechin + 2 NADP+ <=> Pelargonidin + 2 NADPH + H+ (R06541, EC 1.3.1.77). Catalysed by anthocyanidin reductase: 104585744, 104593362, 104604944.
* (-)-Epicatechin <=> Cyanidin. (-)-Epicatechin + 2 NADP+ <=> Cyanidin + 2 NADPH + H+ (R06542, EC 1.3.1.77). Catalysed by anthocyanidin reductase: 104585744, 104593362, 104604944.
* Cyanidin <=> Leucocyanidin. Cyanidin + Succinate + CO2 + 2 H2O <=> Leucocyanidin + 2-Oxoglutarate + Oxygen + H+ (R05036, EC 1.14.20.4). Catalysed by anthocyanidin synthase: 104596228, 104596229.
* Leucocyanidin <=> Taxifolin. Leucocyanidin + NADP+ <=> Taxifolin + NADPH + H+ (R03636, EC 1.1.1.219). Catalysed by bifunctional dihydroflavonol 4-reductase/flavanone 4-reductase: 104589331, 104589332, 104590621, 104601829.
* Leucocyanidin <=> Taxifolin. Leucocyanidin + 2-Oxoglutarate + Oxygen <=> Taxifolin + Succinate + CO2 + H2O (R05723, EC 1.14.20.4). Catalysed by anthocyanidin synthase: 104596228, 104596229.
* Leucocyanidin <=> (+)-Catechin. Leucocyanidin + NADPH + H+ <=> (+)-Catechin + NADP+ + H2O (R06532, EC 1.17.1.3). Catalysed by leucoanthocyanidin reductase: 104601230, 104603047.
* Cyanidin <=> Cyanidin 3-O-glucoside. Cyanidin + UDP-glucose <=> Cyanidin 3-O-glucoside + UDP (R06535, EC 2.4.1.115). Catalysed by anthocyanidin 3-O-glucosyltransferase: 104603221, 104605389, 104611375, 104613452, 104613453.
* (-)-Epigallocatechin <=> Delphinidin. (-)-Epigallocatechin + 2 NADP+ <=> Delphinidin + 2 NADPH + H+ (R06543, EC 1.3.1.77). Catalysed by anthocyanidin reductase: 104585744, 104593362, 104604944.
* Delphinidin <=> Leucodelphinidin. Delphinidin + Succinate + CO2 + 2 H2O <=> Leucodelphinidin + 2-Oxoglutarate + Oxygen + H+ (R05037, EC 1.14.20.4). Catalysed by anthocyanidin synthase: 104596228, 104596229.
* Leucodelphinidin <=> Dihydromyricetin. Leucodelphinidin + NADP+ <=> Dihydromyricetin + NADPH + H+ (R05038, EC 1.1.1.219). Catalysed by bifunctional dihydroflavonol 4-reductase/flavanone 4-reductase: 104589331, 104589332, 104590621, 104601829.
* Leucodelphinidin <=> (+)-Gallocatechin. Leucodelphinidin + NADPH + H+ <=> (+)-Gallocatechin + NADP+ + H2O (R06533, EC 1.17.1.3). Catalysed by leucoanthocyanidin reductase: 104601230, 104603047.
* Delphinidin <=> Delphinidin 3-O-glucoside. Delphinidin + UDP-glucose <=> Delphinidin 3-O-glucoside + UDP (R06536, EC 2.4.1.115). Catalysed by anthocyanidin 3-O-glucosyltransferase: 104603221, 104605389, 104611375, 104613452, 104613453.
* Lathosterol <=> 7-Dehydrocholesterol. Lathosterol + 2 Ferrocytochrome b5 + Oxygen + 2 H+ <=> 7-Dehydrocholesterol + 2 Ferricytochrome b5 + 2 H2O (R07215, EC 1.14.19.20). Catalysed by Delta7-sterol 5-desaturase: 104602594, 104602901.
* 1,7-Dimethylxanthine <=> 1,7-Dimethyluric acid. 1,7-Dimethylxanthine + Oxygen + H2O <=> 1,7-Dimethyluric acid + Hydrogen peroxide (R07977, EC 1.17.3.2). Catalysed by xanthine dehydrogenase/oxidase: 104603426.
* Primary fluorescent chlorophyll catabolite <=> Red chlorophyll catabolite. Primary fluorescent chlorophyll catabolite + 2 Oxidized ferredoxin <=> Red chlorophyll catabolite + 2 Reduced ferredoxin + 2 H+ (R09032, EC 1.3.7.12). Catalysed by red chlorophyll catabolite reductase: ACD2 (104608870).
* Long-chain aldehyde <=> Alkane. Long-chain aldehyde <=> Alkane + CO (R09466, EC 4.1.99.5). Catalysed by aldehyde decarbonylase: 104590840, 104596252, 104596253, 104596254, 104611270, 104611276.
* (2E,6E)-Farnesol <=> trans,trans-Farnesyl phosphate. (2E,6E)-Farnesol + CTP <=> trans,trans-Farnesyl phosphate + CDP (R09849, EC 2.7.1.216). Catalysed by farnesol kinase: FOLK (104602694).
* (+)-Secoisolariciresinol <=> (-)-Lariciresinol. (+)-Secoisolariciresinol + NADP+ <=> (-)-Lariciresinol + NADPH + H+ (R10228, EC 1.23.1.4). Catalysed by pinoresinol/lariciresinol reductase: 104596321, 104596322, 104596323.
* (-)-Lariciresinol <=> (-)-Pinoresinol. (-)-Lariciresinol + NADP+ <=> (-)-Pinoresinol + NADPH + H+ (R10227, EC 1.23.1.3). Catalysed by pinoresinol/lariciresinol reductase: 104596321, 104596322, 104596323.
* (2E,6E)-Farnesol <=> 2-trans,6-trans-Farnesal. (2E,6E)-Farnesol + NAD+ <=> 2-trans,6-trans-Farnesal + NADH + H+ (R10412, EC 1.1.1.354). Catalysed by NAD+-dependent farnesol dehydrogenase: FLDH (104610585).
* Very-long-chain (3R)-3-hydroxyacyl-CoA <=> Very-long-chain 3-oxoacyl-CoA. Very-long-chain (3R)-3-hydroxyacyl-CoA + NADP+ <=> Very-long-chain 3-oxoacyl-CoA + NADPH + H+ (R10826, EC 1.1.1.330). Catalysed by 17beta-estradiol 17-dehydrogenase / very-long-chain 3-oxoacyl-CoA reductase: 104591581, KCR1 (104593003).
* Very-long-chain (3R)-3-hydroxyacyl-CoA <=> Very-long-chain trans-2,3-dehydroacyl-CoA. Very-long-chain (3R)-3-hydroxyacyl-CoA <=> Very-long-chain trans-2,3-dehydroacyl-CoA + H2O (R10827, EC 4.2.1.134). Catalysed by very-long-chain (3R)-3-hydroxyacyl-CoA dehydratase: 104594622, 104595487, 104611912.
* Very-long-chain trans-2,3-dehydroacyl-CoA <=> Very-long-chain acyl-CoA. Very-long-chain acyl-CoA + NADP+ <=> Very-long-chain trans-2,3-dehydroacyl-CoA + NADPH + H+ (R10828, EC 1.3.1.93). Catalysed by very-long-chain enoyl-CoA reductase: CER10 (104594555).
* Bacteriochlorophyll a <=> Geranylgeranyl bacteriochlorophyllide a. Bacteriochlorophyll a + 3 NADP+ <=> Geranylgeranyl bacteriochlorophyllide a + 3 NADPH + 3 H+ (R11226, EC 1.3.1.111). Catalysed by geranylgeranyl diphosphate/geranylgeranyl-bacteriochlorophyllide a reductase: 104602940.
* Dihydro-4-coumaroyl-CoA <=> Phloretin. Dihydro-4-coumaroyl-CoA + 3 Malonyl-CoA <=> Phloretin + 4 CoA + 3 CO2 (R12117, EC 2.3.1.74). Catalysed by chalcone synthase: TT4, CHS3, 104602223, 104602224, 104602226.
* Phloretin <=> Phlorizin. UDP-glucose + Phloretin <=> UDP + Phlorizin (R12088, EC 2.4.1.357). Catalysed by phlorizin synthase: 104588566, 104589090, 104590055, 104590056, 104590057, 104608194.
* 9-Hydroxy-12-oxo-10(E),15(Z)-octadecadienoic acid <=> 9-Hydroxy-12-oxo-15(Z)-octadecenoic acid. 9-Hydroxy-12-oxo-10(E),15(Z)-octadecadienoic acid + NADPH + H+ <=> 9-Hydroxy-12-oxo-15(Z)-octadecenoic acid + NADP+ (R12141, EC 1.3.1.-). Catalysed by chloroplastic oxoene reductase: 104587507, 104587508, 104587512.
* Links (11R)-Carlactonoic acid and (11R)-Methyl carlactonoate. (11R)-Carlactonoic acid + S-Adenosyl-L-methionine <=> (11R)-Methyl carlactonoate + S-Adenosyl-L-homocysteine (R13561, EC 2.1.1.-). Catalysed by carlactonoate methyltransferase: 104595641.
* Links (11R)-Methyl carlactonoate and (11R)-Hydroxymethyl carlactonoate. (11R)-Methyl carlactonoate + 2-Oxoglutarate + Oxygen <=> (11R)-Hydroxymethyl carlactonoate + Succinate + CO2 (R13562, EC 1.14.11.-). Catalysed by methylcarlactonoate oxidoreductase: LBO1 (104606097).
* UDP-glucose <=> D-Glucose 1-phosphate. UDP-glucose + H2O <=> UMP + D-Glucose 1-phosphate (R00287, EC 3.6.1.9). Catalysed by ectonucleotide pyrophosphatase/phosphodiesterase family member 1/3: 104600744.
* UDP-glucose <=> D-Glucose 1-phosphate. UTP + D-Glucose 1-phosphate <=> Diphosphate + UDP-glucose (R00289, EC 2.7.7.64, 2.7.7.9). Catalysed by UTP--glucose-1-phosphate uridylyltransferase: 104589540, 104590451; UDP-sugar pyrophosphorylase: USP (104606683).
* UDP-glucose <=> Amylose. UDP-glucose + Amylose <=> UDP + Amylose (R00292, EC 2.4.1.242). Catalysed by granule-bound starch synthase: GBSS1, 104604810.
* D-Fructose <=> D-Fructose 6-phosphate. ATP + D-Fructose <=> ADP + D-Fructose 6-phosphate (R00760, EC 2.7.1.1, 2.7.1.4). Catalysed by hexokinase: 104589874, HXK2, 104604479, HXK3, HKL3, 104608892, 104608947; fructokinase: 104593917, 104596223, 104600730, 104605215.
* UDP-glucose <=> Sucrose 6'-phosphate. UDP-glucose + D-Fructose 6-phosphate <=> UDP + Sucrose 6'-phosphate (R00766, EC 2.4.1.14). Catalysed by sucrose-phosphate synthase: 104586143, 104590896, 104592518, ATSPS4F (104593975), 104602206.
* Sucrose 6'-phosphate <=> Sucrose. Sucrose 6'-phosphate + H2O <=> Sucrose + Orthophosphate (R00805, EC 3.1.3.24). Catalysed by sucrose-6-phosphatase: 104605199.
* Sucrose <=> D-Fructose. Sucrose + H2O <=> D-Fructose + D-Glucose (R00801, EC 3.2.1.20, 3.2.1.26). Catalysed by alpha-glucosidase: 104598340; beta-fructofuranosidase: 104589100, 104598577, 104598711, 104598713, 104600692, 104602296, 104607641.
* Sucrose <=> UDP-glucose. UDP-glucose + D-Fructose <=> UDP + Sucrose (R00806, EC 2.4.1.13). Catalysed by sucrose synthase: 104590476, 104598894, 104606206, 104606968, 104607856.
* UDP-glucose <=> alpha,alpha'-Trehalose 6-phosphate. UDP-glucose + alpha-D-Glucose 6-phosphate <=> UDP + alpha,alpha'-Trehalose 6-phosphate (R02737, EC 2.4.1.15). Catalysed by trehalose 6-phosphate synthase/phosphatase: TPS7 (104586565), 104588804, 104593242, 104605340, 104607308, 104607905, 104608406, 104608984, 104611481, 104611492, 104612356.
* alpha,alpha'-Trehalose 6-phosphate <=> alpha,alpha-Trehalose. alpha,alpha'-Trehalose 6-phosphate + H2O <=> alpha,alpha-Trehalose + Orthophosphate (R02778, EC 3.1.3.12). Catalysed by trehalose 6-phosphate phosphatase: 104598574, 104600120, 104600347, 104602297, 104605952; trehalose 6-phosphate synthase/phosphatase: TPS7, 104588804, 104593242, 104605340, 104607308, 104607905, 104608406, 104608984, 104611481, 104611492, 104612356.
* Links UDP-glucose and UDP-6-sulfoquinovose. UDP-glucose + Sulfite <=> UDP-6-sulfoquinovose + H2O (R05775, EC 3.13.1.1). Catalysed by UDP-sulfoquinovose synthase: SQD1 (104593467).
* (S)-3-Methyl-2-oxopentanoic acid + Enzyme N6-(lipoyl)lysine <=> [Dihydrolipoyllysine-residue (2-methylpropanoyl)transferase] S-(2-methylbutanoyl)dihydrolipoyllysine + CO2 (R04225, EC 1.2.4.4). Catalysed by 2-oxoisovalerate dehydrogenase E1 component subunit alpha: 104599555, 104606714; 2-oxoisovalerate dehydrogenase E1 component subunit beta: 104597693.
* Prephytoene diphosphate <=> all-trans-Phytoene + Diphosphate (R07270, EC 2.5.1.32). Catalysed by 15-cis-phytoene synthase: 104606975, 104608100.
* Episterol + 2 Ferrocytochrome b5 + Oxygen + 2 H+ <=> 5,7,24(28)-Ergostatrienol + 2 Ferricytochrome b5 + 2 H2O (R07505). Catalysed by Delta7-sterol 5-desaturase: 104602594, 104602901.
* Enzyme N6-(dihydrolipoyl)lysine + NAD+ <=> Enzyme N6-(lipoyl)lysine + NADH + H+ (R07618, EC 1.8.1.4). Catalysed by dihydrolipoyl dehydrogenase: 104593915, 104593916, 104598802, 104605099.

[Other genes on the map]
* 104586873: pyruvate, phosphate dikinase, chloroplastic [K01006; EC 2.7.9.1]
* PPDK (104613169): pyruvate, phosphate dikinase, chloroplastic [K01006; EC 2.7.9.1]
* 104594948: pyruvate decarboxylase 2-like [K01568; EC 4.1.1.1]
* 104594950: pyruvate decarboxylase 1 [K01568; EC 4.1.1.1]
* 104597315: pyruvate decarboxylase 1-like [K01568; EC 4.1.1.1]
* 104602557: pyruvate decarboxylase 2 [K01568; EC 4.1.1.1]
* 104612119: pyruvate decarboxylase 1 [K01568; EC 4.1.1.1]
* 104613082: pyruvate decarboxylase 1-like [K01568; EC 4.1.1.1]
* 104613083: pyruvate decarboxylase 1-like [K01568; EC 4.1.1.1]
* NLP1 (104607652): N-carbamoylputrescine amidase [K12251; EC 3.5.1.53]
* 104592352: cytochrome P450 734A1-like [K15639; EC 1.14.-.-]
* 104595327: cytochrome P450 734A1-like [K15639; EC 1.14.-.-]
* CYP711A1 (104600677): cytochrome P450 711A1 [K20771; EC 1.14.-.-]
* 104589638: gamma-glutamyl peptidase 3-like [K22314; EC 3.4.19.16]
* 104589829: gamma-glutamyl peptidase 5-like [K22314; EC 3.4.19.16]
* 104589830: gamma-glutamyl peptidase 5-like [K22314; EC 3.4.19.16]
* 104589831: gamma-glutamyl peptidase 3-like [K22314; EC 3.4.19.16]
* 104590921: gamma-glutamyl peptidase 4-like [K22314; EC 3.4.19.16]
* 104595528: gamma-glutamyl peptidase 5-like [K22314; EC 3.4.19.16]
* 104605395: gamma-glutamyl peptidase 5-like [K22314; EC 3.4.19.16]
* 104605396: gamma-glutamyl peptidase 5-like [K22314; EC 3.4.19.16]
* 104605398: gamma-glutamyl peptidase 3-like [K22314; EC 3.4.19.16]
* 104605399: gamma-glutamyl peptidase 3-like [K22314; EC 3.4.19.16]
* 104605400: gamma-glutamyl peptidase 5-like [K22314; EC 3.4.19.16]
* 104605401: gamma-glutamyl peptidase 5-like [K22314; EC 3.4.19.16]
* 104605402: gamma-glutamyl peptidase 5-like [K22314; EC 3.4.19.16]
* 104605403: gamma-glutamyl peptidase 3-like [K22314; EC 3.4.19.16]
* 104611953: gamma-glutamyl peptidase 5-like [K22314; EC 3.4.19.16]

Name of this pathway: Biosynthesis of secondary metabolites - Nelumbo nucifera (sacred lotus)
KEGG pathway nnu01110

[Modules complete in this genome]
* Lysine biosynthesis, DAP aminotransferase pathway, aspartate => lysine (M00527)
* Tocopherol/tocotorienol biosynthesis, homogentisate + phytyl/geranylgeranyl-PP => tocopherol/tocotorienol (M00112)
* Jasmonic acid biosynthesis (M00113)
* Valine/isoleucine biosynthesis, pyruvate => valine / 2-oxobutanoate => isoleucine (M00019)
* Cysteine biosynthesis, serine => cysteine (M00021)
* Shikimate pathway, phosphoenolpyruvate + erythrose-4P => chorismate (M00022)
* Tryptophan biosynthesis, chorismate => tryptophan (M00023)
* Riboflavin biosynthesis, plants and bacteria, GTP => riboflavin/FMN/FAD (M00125)
* Ethylene biosynthesis, methionine => ethylene (M00368)
* C10-C20 isoprenoid biosynthesis, bacteria (M00364)
* C10-C20 isoprenoid biosynthesis, plants (M00366)
* Histidine biosynthesis, PRPP => histidine (M00026)
* Tyrosine biosynthesis, chorismate => arogenate => tyrosine (M00040)
* Flavanone biosynthesis, phenylalanine => naringenin (M00137)
* Flavonoid biosynthesis, naringenin => pelargonidin (M00138)
* Monolignol biosynthesis, phenylalanine/tyrosine => monolignol (M00039)
* Castasterone biosynthesis, plants, campesterol => castasterone (M00371)
* Glyoxylate cycle (M00012)
* Abscisic acid biosynthesis, plants, 9'-cis-neoxanthin/9-cis-violaxanthin => abscisic acid (M00372)
* Ascorbate biosynthesis, plants, fructose-6P => ascorbate (M00114)
* Threonine biosynthesis, aspartate => homoserine => threonine (M00018)
* Heme biosynthesis, plants and bacteria, glutamate => heme (M00121)
* C5 isoprenoid biosynthesis, mevalonate pathway (M00095)
* C5 isoprenoid biosynthesis, non-mevalonate pathway (M00096)
* Lycopene biosynthesis, geranylgeranyl-PP => lycopene (M00097)
* Photorespiration (M00532)
* Leucine biosynthesis, 2-oxoisovalerate => 2-oxoisocaproate (M00432)
* Phenylalanine biosynthesis, chorismate => arogenate => phenylalanine (M00910)
* Gibberellin A12 biosynthesis, plants, GAPP => GA12 (M00927)
* Phytosterol biosynthesis, squalene 2,3-epoxide => campesterol/sitosterol (M00917)
* Phylloquinone biosynthesis, chorismate (+ phytyl-PP) => phylloquinol (M00932)
* Plastoquinone biosynthesis, homogentisate + solanesyl-PP => plastoquinol (M00933)
* Melatonin biosynthesis, plants, tryptophan => serotonin => melatonin (M00936)
* Gibberellin A4/A1 biosynthesis, plants, GA12/GA53 => GA4/GA1 (M00928)
* Lutein biosynthesis, plants, lycopene => lutein (M01040)
* Xanthophyll cycle (M01046)
* Zeaxanthin biosynthesis, lycopene => beta-carotene => zeaxanthin (M01045)

[Related pathways]
* Glycolysis / Gluconeogenesis; Citrate cycle (TCA cycle); Pentose phosphate pathway; Ascorbate and aldarate metabolism; Cutin, suberine and wax biosynthesis; Steroid biosynthesis; Ubiquinone and other terpenoid-quinone biosynthesis; Arginine biosynthesis; Purine metabolism; Caffeine metabolism; Alanine, aspartate and glutamate metabolism; Glycine, serine and threonine metabolism; Monobactam biosynthesis; Cysteine and methionine metabolism; Valine, leucine and isoleucine degradation; Valine, leucine and isoleucine biosynthesis; Lysine biosynthesis; Histidine metabolism; Tryptophan metabolism; Phenylalanine, tyrosine and tryptophan biosynthesis; Phosphonate and phosphinate metabolism; Cyanoamino acid metabolism; Starch and sucrose metabolism; Glycerophospholipid metabolism; alpha-Linolenic acid metabolism; Glyoxylate and dicarboxylate metabolism; Butanoate metabolism; Riboflavin metabolism; Pantothenate and CoA biosynthesis; Porphyrin metabolism; Terpenoid backbone biosynthesis; Monoterpenoid biosynthesis; Diterpenoid biosynthesis; Brassinosteroid biosynthesis; Carotenoid biosynthesis; Zeatin biosynthesis; Sesquiterpenoid and triterpenoid biosynthesis; Phenylpropanoid biosynthesis; Flavonoid biosynthesis; Anthocyanin biosynthesis; Flavone and flavonol biosynthesis; Stilbenoid, diarylheptanoid and gingerol biosynthesis; Isoquinoline alkaloid biosynthesis; Tropane, piperidine and pyridine alkaloid biosynthesis; Betalain biosynthesis; Glucosinolate biosynthesis; Biosynthesis of various plant secondary metabolites
